Transport [erm, mm] in Saccharomyces cerevisiae S288C
Subsystem of The Consensus Genome-Scale Metabolic Model of Yeast (hongzhonglu/digital_cell_course), a genome-scale metabolic model of Saccharomyces cerevisiae S288C. It holds 30 reactions.

- phosphatidate (1-16:0, 2-16:1) [endoplasmic reticulum membrane] <=> phosphatidate (1-16:0, 2-16:1) [mitochondrial membrane]. phosphatidate (1-16:0, 2-16:1) transport, ER membrane-mitochondrial membrane, no gene assigned.
- phosphatidate (1-16:1, 2-16:1) [endoplasmic reticulum membrane] <=> phosphatidate (1-16:1, 2-16:1) [mitochondrial membrane]. phosphatidate (1-16:1, 2-16:1) transport, ER membrane-mitochondrial membrane, no gene assigned.
- phosphatidate (1-18:0, 2-16:1) [endoplasmic reticulum membrane] <=> phosphatidate (1-18:0, 2-16:1) [mitochondrial membrane]. phosphatidate (1-18:0, 2-16:1) transport, ER membrane-mitochondrial membrane, no gene assigned.
- phosphatidate (1-18:1, 2-16:1) [endoplasmic reticulum membrane] <=> phosphatidate (1-18:1, 2-16:1) [mitochondrial membrane]. phosphatidate (1-18:1, 2-16:1) transport, ER membrane-mitochondrial membrane, no gene assigned.
- phosphatidate (1-16:0, 2-18:1) [endoplasmic reticulum membrane] <=> phosphatidate (1-16:0, 2-18:1) [mitochondrial membrane]. phosphatidate (1-16:0, 2-18:1) transport, ER membrane-mitochondrial membrane, no gene assigned.
- phosphatidate (1-16:1, 2-18:1) [endoplasmic reticulum membrane] <=> phosphatidate (1-16:1, 2-18:1) [mitochondrial membrane]. phosphatidate (1-16:1, 2-18:1) transport, ER membrane-mitochondrial membrane, no gene assigned.
- phosphatidyl-L-serine (1-16:0, 2-16:1) [endoplasmic reticulum membrane] <=> phosphatidyl-L-serine (1-16:0, 2-16:1) [mitochondrial membrane]. phosphatidyl-L-serine (1-16:0, 2-16:1) transport, ER membrane-mitochondrial membrane, no gene assigned.
- phosphatidyl-L-serine (1-16:1, 2-16:1) [endoplasmic reticulum membrane] <=> phosphatidyl-L-serine (1-16:1, 2-16:1) [mitochondrial membrane]. phosphatidyl-L-serine (1-16:1, 2-16:1) transport, ER membrane-mitochondrial membrane, no gene assigned.
- phosphatidyl-L-serine (1-18:0, 2-16:1) [endoplasmic reticulum membrane] <=> phosphatidyl-L-serine (1-18:0, 2-16:1) [mitochondrial membrane]. phosphatidyl-L-serine (1-18:0, 2-16:1) transport, ER membrane-mitochondrial membrane, no gene assigned.
- phosphatidyl-L-serine (1-18:1, 2-16:1) [endoplasmic reticulum membrane] <=> phosphatidyl-L-serine (1-18:1, 2-16:1) [mitochondrial membrane]. phosphatidyl-L-serine (1-18:1, 2-16:1) transport, ER membrane-mitochondrial membrane, no gene assigned.
- phosphatidyl-L-serine (1-16:0, 2-18:1) [endoplasmic reticulum membrane] <=> phosphatidyl-L-serine (1-16:0, 2-18:1) [mitochondrial membrane]. phosphatidyl-L-serine (1-16:0, 2-18:1) transport, ER membrane-mitochondrial membrane, no gene assigned.
- phosphatidyl-L-serine (1-16:1, 2-18:1) [endoplasmic reticulum membrane] <=> phosphatidyl-L-serine (1-16:1, 2-18:1) [mitochondrial membrane]. phosphatidyl-L-serine (1-16:1, 2-18:1) transport, ER membrane-mitochondrial membrane, no gene assigned.
- phosphatidyl-L-serine (1-18:0, 2-18:1) [endoplasmic reticulum membrane] <=> phosphatidyl-L-serine (1-18:0, 2-18:1) [mitochondrial membrane]. phosphatidyl-L-serine (1-18:0, 2-18:1) transport, ER membrane-mitochondrial membrane, no gene assigned.
- phosphatidyl-L-serine (1-18:1, 2-18:1) [endoplasmic reticulum membrane] <=> phosphatidyl-L-serine (1-18:1, 2-18:1) [mitochondrial membrane]. phosphatidyl-L-serine (1-18:1, 2-18:1) transport, ER membrane-mitochondrial membrane, no gene assigned.
- phosphatidylethanolamine (1-16:0, 2-16:1) [mitochondrial membrane] <=> phosphatidylethanolamine (1-16:0, 2-16:1) [endoplasmic reticulum membrane]. phosphatidylethanolamine (1-16:0, 2-16:1) transport, mitochondrial membrane-ER membrane, no gene assigned.
- phosphatidylethanolamine (1-16:1, 2-16:1) [mitochondrial membrane] <=> phosphatidylethanolamine (1-16:1, 2-16:1) [endoplasmic reticulum membrane]. phosphatidylethanolamine (1-16:1, 2-16:1) transport, mitochondrial membrane-ER membrane, no gene assigned.
- phosphatidylethanolamine (1-18:0, 2-16:1) [mitochondrial membrane] <=> phosphatidylethanolamine (1-18:0, 2-16:1) [endoplasmic reticulum membrane]. phosphatidylethanolamine (1-18:0, 2-16:1) transport, mitochondrial membrane-ER membrane, no gene assigned.
- phosphatidylethanolamine (1-18:1, 2-16:1) [mitochondrial membrane] <=> phosphatidylethanolamine (1-18:1, 2-16:1) [endoplasmic reticulum membrane]. phosphatidylethanolamine (1-18:1, 2-16:1) transport, mitochondrial membrane-ER membrane, no gene assigned.
- phosphatidylethanolamine (1-16:0, 2-18:1) [mitochondrial membrane] <=> phosphatidylethanolamine (1-16:0, 2-18:1) [endoplasmic reticulum membrane]. phosphatidylethanolamine (1-16:0, 2-18:1) transport, mitochondrial membrane-ER membrane, no gene assigned.
- phosphatidylethanolamine (1-16:1, 2-18:1) [mitochondrial membrane] <=> phosphatidylethanolamine (1-16:1, 2-18:1) [endoplasmic reticulum membrane]. phosphatidylethanolamine (1-16:1, 2-18:1) transport, mitochondrial membrane-ER membrane, no gene assigned.
- phosphatidylethanolamine (1-18:0, 2-18:1) [mitochondrial membrane] <=> phosphatidylethanolamine (1-18:0, 2-18:1) [endoplasmic reticulum membrane]. phosphatidylethanolamine (1-18:0, 2-18:1) transport, mitochondrial membrane-ER membrane, no gene assigned.
- phosphatidylethanolamine (1-18:1, 2-18:1) [mitochondrial membrane] <=> phosphatidylethanolamine (1-18:1, 2-18:1) [endoplasmic reticulum membrane]. phosphatidylethanolamine (1-18:1, 2-18:1) transport, mitochondrial membrane-ER membrane, no gene assigned.
- phosphatidylcholine (1-16:0, 2-16:1) [endoplasmic reticulum membrane] <=> phosphatidylcholine (1-16:0, 2-16:1) [mitochondrial membrane]. phosphatidylcholine (1-16:0, 2-16:1) transport, ER membrane-mitochondrial membrane, no gene assigned.
- phosphatidylcholine (1-16:1, 2-16:1) [endoplasmic reticulum membrane] <=> phosphatidylcholine (1-16:1, 2-16:1) [mitochondrial membrane]. phosphatidylcholine (1-16:1, 2-16:1) transport, ER membrane-mitochondrial membrane, no gene assigned.
- phosphatidylcholine (1-18:0, 2-16:1) [endoplasmic reticulum membrane] <=> phosphatidylcholine (1-18:0, 2-16:1) [mitochondrial membrane]. phosphatidylcholine (1-18:0, 2-16:1) transport, ER membrane-mitochondrial membrane, no gene assigned.
- phosphatidylcholine (1-18:1, 2-16:1) [endoplasmic reticulum membrane] <=> phosphatidylcholine (1-18:1, 2-16:1) [mitochondrial membrane]. phosphatidylcholine (1-18:1, 2-16:1) transport, ER membrane-mitochondrial membrane, no gene assigned.
- phosphatidylcholine (1-16:0, 2-18:1) [endoplasmic reticulum membrane] <=> phosphatidylcholine (1-16:0, 2-18:1) [mitochondrial membrane]. phosphatidylcholine (1-16:0, 2-18:1) transport, ER membrane-mitochondrial membrane, no gene assigned.
- phosphatidylcholine (1-16:1, 2-18:1) [endoplasmic reticulum membrane] <=> phosphatidylcholine (1-16:1, 2-18:1) [mitochondrial membrane]. phosphatidylcholine (1-16:1, 2-18:1) transport, ER membrane-mitochondrial membrane, no gene assigned.
- phosphatidylcholine (1-18:0, 2-18:1) [endoplasmic reticulum membrane] <=> phosphatidylcholine (1-18:0, 2-18:1) [mitochondrial membrane]. phosphatidylcholine (1-18:0, 2-18:1) transport, ER membrane-mitochondrial membrane, no gene assigned.
- phosphatidylcholine (1-18:1, 2-18:1) [endoplasmic reticulum membrane] <=> phosphatidylcholine (1-18:1, 2-18:1) [mitochondrial membrane]. phosphatidylcholine (1-18:1, 2-18:1) transport, ER membrane-mitochondrial membrane, no gene assigned.